Cardiolipin Biosynthesis CL(i-12:0/17:0/i-17:0/18:0) (SMP0302767)

Organism: Mus musculus
Category: Metabolite Pathway / Metabolic

Summary:
Cardiolipin (CL) is an important component of the inner mitochondrial membrane where it constitutes about 20% of the total lipid composition. It is essential for the optimal function of numerous enzymes that are involved in mitochondrial energy metabolism (Wikipedia). Cardiolipin biosynthesis occurs mainly in the mitochondria, but there also exists an alternative synthesis route for CDP-diacylglycerol that takes place in the endoplasmic reticulum. This second route may supplement this pathway. All membrane-localized enzymes are coloured dark green in the image. First, dihydroxyacetone phosphate (or glycerone phosphate) from glycolysis is used by the cytosolic enzyme glycerol-3-phosphate dehydrogenase [NAD(+)] to synthesize sn-glycerol 3-phosphate. Second, the mitochondrial outer membrane enzyme glycerol-3-phosphate acyltransferase esterifies an acyl-group to the sn-1 position of sn-glycerol 3-phosphate to form 1-acyl-sn-glycerol 3-phosphate (lysophosphatidic acid or LPA). Third, the enzyme 1-acyl-sn-glycerol-3-phosphate acyltransferase converts LPA into phosphatidic acid (PA or 1,2-diacyl-sn-glycerol 3-phosphate) by esterifying an acyl-group to the sn-2 position of the glycerol backbone. PA is then transferred to the inner mitochondrial membrane to continue cardiolipin synthesis. Fourth, magnesium-dependent phosphatidate cytidylyltransferase catalyzes the conversion of PA into CDP-diacylglycerol. Fifth, CDP-diacylglycerol--glycerol-3-phosphate 3-phosphatidyltransferase synthesizes phosphatidylglycerophosphate (PGP). Sixth, phosphatidylglycerophosphatase and protein-tyrosine phosphatase dephosphorylates PGP to form phosphatidylglycerol (PG). Last, cardiolipin synthase catalyzes the synthesis of cardiolipin by transferring a phosphatidyl group from a second CDP-diacylglycerol to PG. It requires a divalent metal cation cofactor.

Reactions among these elements:
1. Dihydroxyacetone phosphate + NADH => Glycerol 3-phosphate + NAD; catalyst: Glycerol-3-phosphate dehydrogenase [NAD(+)], cytoplasmic (Gpd1)
2. Isododecanoyl-CoA + Glycerol 3-phosphate => Coenzyme A + LysoPA(i-12:0/0:0); catalyst: Glycerol-3-phosphate acyltransferase

Proteins:
Glycerol-3-phosphate dehydrogenase [NAD(+)], cytoplasmic (Gpd1, P13707); Glycerol-3-phosphate dehydrogenase [NAD(+)], cytoplasmic (Gpd1, Q5DTS5); 1-Acyl-sn-glycerol-3-phosphate acyltransferase epsilon (Agpat5, Q9D1E8); 1-acyl-sn-glycerol-3-phosphate acyltransferase epsilon (Agpat5, Q8CGN6); Phosphatidate cytidylyltransferase 2 (Cds2, Q99L43); Phosphatidate cytidylyltransferase 2 (Cds2, Q6NSU1); CDP-diacylglycerol--glycerol-3-phosphate 3-phosphatidyltransferase, mitochondrial (Pgs1, Q8BHF7); CDP-diacylglycerol--glycerol-3-phosphate 3-phosphatidyltransferase, mitochondrial (Pgs1, Q8R4R7); Phosphatidylglycerophosphatase and protein-tyrosine phosphatase 1 (Ptpmt1, Q66GT5); Phosphatidylglycerophosphatase and protein-tyrosine phosphatase 1 (Ptpmt1, Q9D622); Glycerol-3-phosphate acyltransferase

Genes in the diagram:
Gpam

Metabolites:
Coenzyme A; Cytidine monophosphate; Cytidine triphosphate; Dihydroxyacetone phosphate; Glycerol 3-phosphate; Heptadecanoyl-CoA; Hydrogen Ion; Isododecanoyl-CoA; LysoPA(i-12:0/0:0); NAD; NADH; PG(16:0/16:0); Phosphate; Pyrophosphate; Water

References:
PMID 3027100, PMID 3755721, PMID 3015943, PMID 1721057, PMID 16682971, PMID 16141072